Thiamine metabolism in Synechocystis sp. PCC 6803
Subsystem of OptFlux repository model iJN678, a genome-scale metabolic model of Synechocystis sp. PCC 6803. It holds 6 reactions and 5 genes.

1. 4-amino-5-hydroxymethyl-2-methylpyrimidine synthetase
   2 H+ + 5-amino-1-(5-phospho-D-ribosyl)imidazole -> Phosphate + 4-Amino-5-hydroxymethyl-2-methylpyrimidine + Glycolaldehyde  (cytosplasm)
   Genes: slr0118

2. thiazole phosphate synthesis
   ATP + L-Cysteine + 1-deoxy-D-xylulose 5-phosphate + L-Tyrosine -> H+ + CO2 + H2O + Diphosphate + AMP + L-Alanine + 4-Hydroxy-benzyl alcohol + 4-Methyl-5-(2-phosphoethyl)-thiazole  (cytosplasm)
   Genes: slr0633 or ssr0102

3. thiamine-phosphate diphosphorylase, EC 2.5.1.3
   H+ + 4-Methyl-5-(2-phosphoethyl)-thiazole + 2-Methyl-4-amino-5-hydroxymethylpyrimidine diphosphate -> Diphosphate + Thiamin monophosphate  (cytosplasm)
   Genes: sll0635

4. thiamine-phosphate kinase, EC 2.7.4.16
   ATP + Thiamin monophosphate <-> ADP + Thiamine diphosphate  (cytosplasm)
   Genes: slr1787

5. thiazole synthesis from xylulose
   Oxidized ferredoxin + L-Cysteine + L-Tyrosine + 1-deoxy-D-xylulose -> H+ + CO2 + H2O + Pyruvate + Ammonium + Reduced ferredoxin + 4-Hydroxy-benzyl alcohol + 4-Methyl-5-(2-hydroxyethyl)-thiazole  (cytosplasm)
   Genes: slr0633 or ssr0102

6. thiamine kinase, EC 2.7.1.89
   ATP + Thiamin -> ADP + H+ + Thiamin monophosphate  (cytosplasm)